One subsystem of FastCoreTest (opencobra/cobratoolbox), a genome-scale metabolic model of Homo sapiens: 117 reactions and 10 genes.

reaction | equation | compartment | EC | gene rule | PMID
acetoacetate intracellular transport unknown mechanism | acetoacetate [cytosol] ⇌ acetoacetate [peroxisome] | several | - | - | -
acetaldehyde peroxisomal diffusion | acetaldehyde [peroxisome] ⇌ acetaldehyde [cytosol] | several | - | - | -
ADP transporter, peroxisomal | ADP [cytosol] ⇌ ADP [peroxisome] | several | - | - | -
fatty acid intracellular transport | adrenyl coenzyme A [cytosol] ⇌ adrenyl coenzyme A [peroxisome] | several | - | - | -
AKG transporter, peroxisome | 2-Oxoglutarate [cytosol] ⇌ 2-Oxoglutarate [peroxisome] | several | - | - | -
Active transport | 2-Oxoglutarate [cytosol] + Isocitrate [peroxisome] ⇌ Isocitrate [cytosol] + 2-Oxoglutarate [peroxisome] | several | - | - | 14598172, 16919238, 17173541, 18406340, 8132483
Mitochondrial Carrier (MC) TCDB:2.A.29.7.2 | 2-Oxoglutarate [cytosol] + Isocitrate [mitochondrion] ⇌ 2-Oxoglutarate [mitochondrion] + Isocitrate [cytosol] | several | - | SLC25A1 | 14598172, 16919238, 17173541, 18406340, 8132483
AMP transporter, peroxisome | AMP [cytosol] ⇌ AMP [peroxisome] | several | - | - | -
fatty acid intracellular transport | arachidyl coenzyme A [cytosol] ⇌ arachidyl coenzyme A [peroxisome] | several | - | - | -
fatty acid intracellular transport | arachidonoyl-CoA(4-) [cytosol] ⇌ arachidonoyl-CoA(4-) [peroxisome] | several | - | - | -
D-aspartate transport, peroxisomal | D-aspartate(1-) [peroxisome] ⇌ D-aspartate(1-) [cytosol] | several | - | - | -
ATP transporter, peroxisomal | ATP [cytosol] ⇌ ATP [peroxisome] | several | - | - | -
fatty acid intracellular transport | cervonyl coenzyme A [cytosol] ⇌ cervonyl coenzyme A [peroxisome] | several | - | - | -
fatty acid intracellular transport | clupanodonyl CoA [cytosol] ⇌ clupanodonyl CoA [peroxisome] | several | - | - | -
CO2 peroxisomal transport | CO2 [cytosol] ⇌ CO2 [peroxisome] | several | - | - | -
coenzyme A transport, peroxisomal | CoA [cytosol] ⇌ CoA [peroxisome] | several | - | - | -
carnitine-propcarnitine carrier, peroxisomal | L-Carnitine [cytosol] + propionyl-carnitine [peroxisome] → L-Carnitine [peroxisome] + propionyl-carnitine [cytosol] | several | - | - | -
Facilitated diffusion | L-Carnitine [cytosol] + L-palmitoylcarnitine [peroxisome] ⇌ L-palmitoylcarnitine [cytosol] + L-Carnitine [peroxisome] | several | - | - | 14598172, 1735445, 18406340, 1988962, 2351134, 2355017, 6361812, 7892212, 8132483
esterification of butyrylcoa to butyrylcarnitine for transport | L-Carnitine + Butanoyl-CoA ⇌ CoA + butyryl carnitine | peroxisome | - | CROT | 11356164
transport of bytyrylcarnitine from peroxisomes | butyryl carnitine [peroxisome] ⇌ butyryl carnitine [cytosol] | several | - | SLC25A20 | -
esterification of of hexanoylcoa for transport  into cytosol | L-Carnitine + Hexanoyl-CoA (n-C6:0CoA) ⇌ CoA + hexanoyl carnitine | peroxisome | - | CROT | -
transport of hexanoylcarnitine into cytosol | hexanoyl carnitine [peroxisome] ⇌ hexanoyl carnitine [cytosol] | several | - | SLC25A20 | -
reversible transport of  L-Carnitine in peroxisome | L-Carnitine [cytosol] ⇌ L-Carnitine [peroxisome] | several | - | - | -
carnitine-acetylcarnitine carrier, peroxisomal | L-Carnitine [cytosol] + O-acetylcarnitine [peroxisome] → O-acetylcarnitine [cytosol] + L-Carnitine [peroxisome] | several | - | CRAT | -
transport of acetylcarnitine from peroxisomes to cytosol | O-acetylcarnitine [peroxisome] ⇌ O-acetylcarnitine [cytosol] | several | - | SLC25A20 | -
carnitine transport peroxisome to mitochondria | 4,8-dimethylnonanoyl carnitine [peroxisome] ⇌ 4,8-dimethylnonanoyl carnitine [mitochondrion] | several | - | - | 12814641, 15464416
fatty acid intracellular transport | docosa-4,7,10,13,16-pentaenoyl coenzyme A [cytosol] ⇌ docosa-4,7,10,13,16-pentaenoyl coenzyme A [peroxisome] | several | - | - | -
bile acid intracellular transport | glycochenodeoxycholate [peroxisome] ⇌ glycochenodeoxycholate [cytosol] | several | - | - | -
lipid, flip-flop intracellular transport | 3alpha,7alpha-Dihydroxy-5beta-cholestanate [mitochondrion] ⇌ 3alpha,7alpha-Dihydroxy-5beta-cholestanate [peroxisome] | several | - | - | 12840657
ethanol reversible peroxisomal transport | ethanol [cytosol] ⇌ ethanol [peroxisome] | several | - | - | -
FADH2 transporter, peroxisomal | FADH2 [cytosol] ⇌ FADH2 [peroxisome] | several | - | - | -
FAD transporter, peroxisomal | FAD [cytosol] ⇌ FAD [peroxisome] | several | - | - | -
formyl coa transport | formyl-CoA(4-) [peroxisome] ⇌ formyl-CoA(4-) [cytosol] | several | - | - | -
lipid, flip-flop intracellular transport | Farnesyl diphosphate [peroxisome] ⇌ Farnesyl diphosphate [cytosol] | several | - | - | 12840657, 14713247, 12121718
lipid, flip-flop intracellular transport | Farnesyl diphosphate [peroxisome] ⇌ Farnesyl diphosphate [endoplasmic reticulum] | several | - | - | 12121718, 12840657, 14713247
bile acid intracellular transport | glycocholate [peroxisome] ⇌ glycocholate [cytosol] | several | - | - | -
glyoxylate transport, peroxisomal | glyoxylate [cytosol] ⇌ glyoxylate [peroxisome] | several | - | - | 15240345
glycolate transport into peroxisome | glycolate [cytosol] → glycolate [peroxisome] | several | - | - | 15240345
glycine passive transport to peroxisome | Glycine [cytosol] ⇌ Glycine [peroxisome] | several | - | - | 15240345
hydrogen peroxide peroxisomal transport via diffusion | Hydrogen peroxide [cytosol] ⇌ Hydrogen peroxide [peroxisome] | several | - | - | 2989289
H2O transport, peroxisomal | H2O [cytosol] ⇌ H2O [peroxisome] | several | - | - | -
hdd2coa intracellular transport | trans-Hexadec-2-enoyl-CoA [cytosol] ⇌ trans-Hexadec-2-enoyl-CoA [peroxisome] | several | - | - | -
fatty acid intracellular transport | Hexacosanoyl-CoA (n-C26:0CoA) [cytosol] ⇌ Hexacosanoyl-CoA (n-C26:0CoA) [peroxisome] | several | - | - | -
Hydroxymethylglutaryl-CoA reversible peroxisomal transport | Hydroxymethylglutaryl-CoA [cytosol] ⇌ Hydroxymethylglutaryl-CoA [peroxisome] | several | - | - | 14713247
hydroxypyruate transport, peroxisomal | 3-hydroxypyruvate [cytosol] ⇌ 3-hydroxypyruvate [peroxisome] | several | - | - | 12185464
H transporter, peroxisome | H+ [cytosol] ⇌ H+ [peroxisome] | several | - | - | -
hypoxanthine diffusion in peroxisome | Hypoxanthine [cytosol] → Hypoxanthine [peroxisome] | several | - | - | -
Isopentenyl diphosphate transport (peroxisome) | Isopentenyl diphosphate [peroxisome] ⇌ Isopentenyl diphosphate [cytosol] | several | 5.3.3.2 | - | 11111079
fatty acid intracellular transport | lignocericyl coenzyme A [cytosol] ⇌ lignocericyl coenzyme A [peroxisome] | several | - | - | -
L-lysine transport, peroxisomal (irreversible) | L-lysinium(1+) [cytosol] → L-lysinium(1+) [peroxisome] | several | - | - | 6811962
NADH transporter, peroxisome | NADH [cytosol] → NADH [peroxisome] | several | - | - | -
NADPH transporter, peroxisome | NADPH [cytosol] → NADPH [peroxisome] | several | - | - | 10521434
NADP transporter, peroxisome | NADP+ [peroxisome] → NADP+ [cytosol] | several | - | - | 10521434
NAD transporter, peroxisome | NADH [peroxisome] → NADH [cytosol] | several | - | - | -
sodium transport via diffusion (perioxisome) | Sodium [cytosol] ⇌ Sodium [peroxisome] | several | - | - | -
ammonia peroxisomal transport | Ammonium [cytosol] ⇌ Ammonium [peroxisome] | several | - | - | -
fatty acid intracellular transport | nervonyl coenzyme A [cytosol] ⇌ nervonyl coenzyme A [peroxisome] | several | - | - | -
superoxide anion transport via diffusion (peroxisome) | superoxide [cytosol] ⇌ superoxide [peroxisome] | several | - | - | 12939409
O2  transport, peroxisomal | O2 [cytosol] ⇌ O2 [peroxisome] | several | - | - | -
fatty acid intracellular transport | Octanoyl-CoA (n-C8:0CoA) [cytosol] ⇌ Octanoyl-CoA (n-C8:0CoA) [peroxisome] | several | - | - | -
fatty acid intracellular transport | Octadecenoyl-CoA (n-C18:1CoA) [cytosol] ⇌ Octadecenoyl-CoA (n-C18:1CoA) [peroxisome] | several | - | - | -
oxalate transport out of peroxisome | oxalate(2-) [peroxisome] → oxalate(2-) [cytosol] | several | - | - | 15240345
Phosphate transporter, peroxisome | phosphate [cytosol] ⇌ phosphate [peroxisome] | several | - | - | -
fatty acid intracellular transport | Palmitoyl-CoA (n-C16:0CoA) [cytosol] ⇌ Palmitoyl-CoA (n-C16:0CoA) [peroxisome] | several | - | - | -
Diphosphate transporter, peroxisome | Diphosphate [cytosol] ⇌ Diphosphate [peroxisome] | several | - | - | -
pristanal peroxisomal transport | Pristanal c [peroxisome] ⇌ Pristanal c [cytosol] | several | - | - | 11591435
prist peroxisomal transport | pristanic acid [peroxisome] ⇌ pristanic acid [cytosol] | several | - | - | 11591435
Sterol carrier protein 2 | phytanoyl-CoA(4-) [cytosol] ⇌ phytanoyl-CoA(4-) [peroxisome] | several | - | SCP2 | 1703300
Sterol carrier protein 2 | 4,8 dimethylnonanoyl-CoA [cytosol] ⇌ 4,8 dimethylnonanoyl-CoA [peroxisome] | several | - | SCP2 | 1703300
L-serine transport, peroxisomal | L-serine [cytosol] ⇌ L-serine [peroxisome] | several | - | - | 10347152
fatty acid intracellular transport | Stearoyl-CoA (n-C18:0CoA) [cytosol] ⇌ Stearoyl-CoA (n-C18:0CoA) [peroxisome] | several | - | - | -
succinate transporter, peroxisome | Succinate [cytosol] ⇌ Succinate [peroxisome] | several | - | - | -
bile acid intracellular transport | taurocholate [peroxisome] ⇌ taurocholate [cytosol] | several | - | - | -
bile acid intracellular transport | taurochenodeoxycholate [peroxisome] ⇌ taurochenodeoxycholate [cytosol] | several | - | - | -
fatty acid intracellular transport | tetracosahexaenoyl coenzyme A [cytosol] ⇌ tetracosahexaenoyl coenzyme A [peroxisome] | several | - | - | -
fatty acid intracellular transport | tetracosapentaenoyl coenzyme A, n-3 [cytosol] ⇌ tetracosapentaenoyl coenzyme A, n-3 [peroxisome] | several | - | - | -
fatty acid intracellular transport | tetracosapentaenoyl coenzyme A, n-6 [cytosol] ⇌ tetracosapentaenoyl coenzyme A, n-6 [peroxisome] | several | - | - | -
fatty acid intracellular transport | tetracosatetraenoyl coenzyme A [cytosol] ⇌ tetracosatetraenoyl coenzyme A [peroxisome] | several | - | - | -
lipid, flip-flop intracellular transport | 3alpha,7alpha,12alpha-Trihydroxy-5beta-cholestanoate [mitochondrion] ⇌ 3alpha,7alpha,12alpha-Trihydroxy-5beta-cholestanoate [peroxisome] | several | - | - | 12840657
2,3,4,5-Tetrahydropyridine-2-carboxylate transport, peroxisomal | 1-piperideine-6-carboxylate [cytosol] ⇌ 1-piperideine-6-carboxylate [peroxisome] | several | - | - | -
fatty acid intracellular transport | timnodonyl coenzyme A [cytosol] ⇌ timnodonyl coenzyme A [peroxisome] | several | - | - | -
urate export from peroxisome | Urate [peroxisome] → Urate [cytosol] | several | - | - | -
xanthine diffusion in peroxisome | Xanthine [cytosol] → Xanthine [peroxisome] | several | - | - | -
Neurotransmitter:Sodium Symporter (NSS) TCDB:2.A.22.3.3 | Taurine [cytosol] → Taurine [peroxisome] | several | - | SLC6A6 | 11023036, 12739169, 12856180, 12883891, 1554704, 18021224, 4553030, 793184, 8725559, 8781017
MCT 1 Transport reaction | (R)-mevalonate [cytosol] ⇌ (R)-mevalonate [peroxisome] | several | - | SLC16A1 | 17180682
COT Facilitated diffusion | L-Carnitine [cytosol] + L-Octanoylcarnitine [peroxisome] → L-Carnitine [peroxisome] + L-Octanoylcarnitine [cytosol] | several | - | CROT | 14598172, 1735445, 18406340, 1988962, 2351134, 2355017, 6361812, 7892212, 8132483
Facilitated diffusion | L-Carnitine [cytosol] + C20:4 carnitine [endoplasmic reticulum] ⇌ C20:4 carnitine [cytosol] + L-Carnitine [endoplasmic reticulum] | several | - | - | 14598172, 1735445, 18406340, 1988962, 2351134, 2355017, 6361812, 7892212, 8132483
Postulated transport reaction | 3alpha,7alpha-Dihydroxy-5beta-cholestanoyl-CoA [endoplasmic reticulum] + H2O [endoplasmic reticulum] + ATP [endoplasmic reticulum] → 3alpha,7alpha-Dihydroxy-5beta-cholestanoyl-CoA [peroxisome] + ADP [endoplasmic reticulum] + H+ [endoplasmic reticulum] + phosphate [endoplasmic reticulum] | several | - | - | 12543708, 17034878
Postulated transport reaction | H2O [endoplasmic reticulum] + (25R)-3alpha,7alpha,12alpha-trihydroxy-5beta-cholestan-26-oyl-CoA(4-) [endoplasmic reticulum] + ATP [endoplasmic reticulum] → (25R)-3alpha,7alpha,12alpha-trihydroxy-5beta-cholestan-26-oyl-CoA(4-) [peroxisome] + ADP [endoplasmic reticulum] + H+ [endoplasmic reticulum] + phosphate [endoplasmic reticulum] | several | - | - | 12543708, 17034878
Postulated transport reaction | chenodeoxycholoyl coenzyme a [peroxisome] ⇌ chenodeoxycholoyl coenzyme a [cytosol] | several | - | - | 10884298, 6469982
Postulated transport reaction | Propanoyl-CoA [cytosol] ⇌ Propanoyl-CoA [peroxisome] | several | 6.2.1.3 | - | 8584017
Free diffusion | Dihydroxyacetone phosphate [cytosol] ⇌ Dihydroxyacetone phosphate [peroxisome] | several | - | - | 17045662
ATP-binding Cassette (ABC) TCDB:3.A.1.203.3 | H2O [cytosol] + ATP [cytosol] + arachidonate [cytosol] → ADP [cytosol] + H+ [cytosol] + phosphate [cytosol] + arachidonate [peroxisome] | several | - | ABCD1 | 18619829
ATP-binding Cassette (ABC) TCDB:3.A.1.203.3 | H2O [cytosol] + ATP [cytosol] + Propanoyl-CoA [cytosol] → ADP [cytosol] + H+ [cytosol] + phosphate [cytosol] + Propanoyl-CoA [peroxisome] | several | - | ABCD1 | 18619829
ATP-binding Cassette (ABC) TCDB:3.A.1.203.3 | H2O [cytosol] + ATP [cytosol] + arachidonoyl-CoA(4-) [cytosol] → ADP [cytosol] + H+ [cytosol] + phosphate [cytosol] + arachidonoyl-CoA(4-) [peroxisome] | several | - | ABCD1 | 18619829
Major Facilitator(MFS) TCDB:2.A.1.13.1 | H+ [peroxisome] + (S)-lactate [peroxisome] ⇌ H+ [cytosol] + (S)-lactate [cytosol] | several | - | SLC16A1 | 12739169, 18305372
ATP-binding Cassette (ABC) TCDB:3.A.1.203.1 | H2O [cytosol] + ATP [cytosol] + 3alpha,7alpha,12alpha-Trihydroxy-5beta-cholestanoate [cytosol] → ADP [cytosol] + H+ [cytosol] + phosphate [cytosol] + 3alpha,7alpha,12alpha-Trihydroxy-5beta-cholestanoate [peroxisome] | several | - | ABCD3 | 17173541
ATP-binding Cassette (ABC) TCDB:3.A.1.203.1 | H2O [cytosol] + ATP [cytosol] + 3alpha,7alpha-Dihydroxy-5beta-cholestanate [cytosol] → ADP [cytosol] + H+ [cytosol] + phosphate [cytosol] + 3alpha,7alpha-Dihydroxy-5beta-cholestanate [peroxisome] | several | - | ABCD3 | 17173541
transport of palmitoylcoa into peroxisomes | H2O [cytosol] + ATP [cytosol] + Palmitoyl-CoA (n-C16:0CoA) [cytosol] → ADP [cytosol] + H+ [cytosol] + phosphate [cytosol] + Palmitoyl-CoA (n-C16:0CoA) [peroxisome] | several | - | ABCD1 | 18854420, 17039367
transport of dimethylnonanoylcarnitine from peroxisomes to cytosol | 4,8-dimethylnonanoyl carnitine [peroxisome] ⇌ 4,8-dimethylnonanoyl carnitine [cytosol] | several | - | SLC25A20 | -
transport of docosapentenoylcoa into peroxisomes. | H2O [cytosol] + ATP [cytosol] + docosa-4,7,10,13,16-pentaenoyl coenzyme A [cytosol] → ADP [cytosol] + H+ [cytosol] + phosphate [cytosol] + docosa-4,7,10,13,16-pentaenoyl coenzyme A [peroxisome] | several | - | ABCD1 and ABCD2 | 18854420
transport of 13-docosenoylcoa into peroxisomes | H2O [cytosol] + ATP [cytosol] + 13-docosenoylcoa [cytosol] → ADP [cytosol] + H+ [cytosol] + phosphate [cytosol] + 13-docosenoylcoa [peroxisome] | several | - | ABCD1 and ABCD2 | 18854420
transport of behenoylcoa into peroxisomes | H2O [cytosol] + ATP [cytosol] + docosanoylcoa [cytosol] → ADP [cytosol] + H+ [cytosol] + phosphate [cytosol] + docosanoylcoa [peroxisome] | several | - | ABCD1 and ABCD2 | 18854420
transport of lignocericyl coenzyme A from cytosol to peroxisome. | H2O [cytosol] + ATP [cytosol] + lignocericyl coenzyme A [cytosol] → ADP [cytosol] + H+ [cytosol] + phosphate [cytosol] + lignocericyl coenzyme A [peroxisome] | several | - | ABCD1 and ABCD2 | 17039367, 11248239, 18854420
transport of nervonylcoa into peroxisomes | H2O [cytosol] + ATP [cytosol] + nervonyl coenzyme A [cytosol] → ADP [cytosol] + H+ [cytosol] + phosphate [cytosol] + nervonyl coenzyme A [peroxisome] | several | - | ABCD1 and ABCD2 | 18854420
transport of phytanoylcoa from cytosol to peroxisomes. | H2O [cytosol] + ATP [cytosol] + phytanoyl-CoA(4-) [cytosol] → ADP [cytosol] + H+ [cytosol] + phosphate [cytosol] + phytanoyl-CoA(4-) [peroxisome] | several | - | ABCD3 | 11356164
transport of Stearoyl-CoA from cytosol to peroxisomes | H2O [cytosol] + ATP [cytosol] + Stearoyl-CoA (n-C18:0CoA) [cytosol] → ADP [cytosol] + H+ [cytosol] + phosphate [cytosol] + Stearoyl-CoA (n-C18:0CoA) [peroxisome] | several | - | ABCD1 | -
transport of stearidonylcoa into peroxisomes. | H2O [cytosol] + ATP [cytosol] + stearidonyl coenzyme A [cytosol] → ADP [cytosol] + H+ [cytosol] + phosphate [cytosol] + stearidonyl coenzyme A [peroxisome] | several | - | ABCD1 | -
Lactate transport | (S)-lactate [peroxisome] → (S)-lactate [cytosol] | several | - | - | -
Transport reaction for malate | (S)-malate(2-) [peroxisome] ⇌ (S)-malate(2-) [cytosol] | several | - | - | 17173541
transport of NAD into peroxisome | NAD+ [cytosol] ⇌ NAD+ [peroxisome] | several | - | - | -
pristcoa peroxisomal transport | pristanoyl coa [peroxisome] ⇌ pristanoyl coa [cytosol] | several | - | - | 11591435
transport of pristanoylcoa from cytosol to peroxisomes. | H2O [cytosol] + ATP [cytosol] + pristanoyl coa [cytosol] → ADP [cytosol] + H+ [cytosol] + phosphate [cytosol] + pristanoyl coa [peroxisome] | several | - | ABCD3 | 11356164
Postulated transport reaction | choloyl-CoA(4-) [peroxisome] ⇌ choloyl-CoA(4-) [cytosol] | several | - | - | 10884298, 6469982
ATP-binding Cassette (ABC) TCDB:3.A.1.203.3 | H2O [cytosol] + ATP [cytosol] + choloyl-CoA(4-) [cytosol] → ADP [cytosol] + H+ [cytosol] + phosphate [cytosol] + choloyl-CoA(4-) [peroxisome] | several | - | ABCD1 | 18619829
Free diffusion | Glycerol 3-phosphate [cytosol] ⇌ Glycerol 3-phosphate [peroxisome] | several | - | - | 17045662
Glycerol phopshate exit into cytosol | Glycerol 3-phosphate [peroxisome] → Glycerol 3-phosphate [cytosol] | several | - | - | -

Subsystem: Transport, peroxisomal